# Dioxin degradation - Gordonia sp. SMJS1
KEGG pathway gos00621
Organism: Gordonia sp. SMJS1 (Prokaryotes > Bacteria > Actinomycetota > Gordonia)
Genes are placed on KEGG's reference pathway by orthology. The organism may not use every step.
Only part of this genome's gene assignments is listed here.
Class: Metabolism > Xenobiotics biodegradation and metabolism

Dioxins and dioxin-like compounds, including PCDDs, PCDFs and PCBs, are persistent organic pollutants (POPs) that are resistant to environmental degradation. However, POPs can be degraded by certain microorganisms with acquisition of a novel set of enzymes, such as biphenyl degradation by Paraburkholderia xenovorans LB400 involving four novel enzymes encoded in operon-like structures. DDT, another POP, and carbazol are also known to be degraded in similar pathways.

## Reactions
- 4-Hydroxy-2-oxopentanoate => Pyruvate + Acetaldehyde. Acetaldehyde + Pyruvate <=> 4-Hydroxy-2-oxopentanoate (R00750, EC 4.1.3.39). Catalysed by 4-hydroxy 2-oxovalerate aldolase: dmpG (QAD21_04070), dmpG (QAD21_20920).
- Dibenzofuran => 2,2',3-Trihydroxybiphenyl. Dibenzofuran + Oxygen + NADH + H+ <=> 2,2',3-Trihydroxybiphenyl + NAD+ (R05434, EC 1.14.12.-). Catalysed by dibenzofuran dioxygenase subunit beta: QAD21_13155.
- Dibenzo-p-dioxin => 2,2',3-Trihydroxydiphenylether. Dibenzo-p-dioxin + Oxygen + NADH + H+ <=> 2,2',3-Trihydroxydiphenylether + NAD+ (R05439, EC 1.14.12.-). Catalysed by dibenzofuran dioxygenase subunit beta: QAD21_13155.
